# Cardiolipin Biosynthesis CL(18:2(9Z,12Z)/22:5(4Z,7Z,10Z,13Z,16Z)/14:0/16:0) (SMP0658588)

Organism: Rattus norvegicus
Category: Metabolite Pathway / Metabolic
Propagated by homology from SMP0218496

## Description
Cardiolipin (CL) is an important component of the inner mitochondrial membrane where it constitutes about 20% of the total lipid composition. It is essential for the optimal function of numerous enzymes that are involved in mitochondrial energy metabolism (Wikipedia). Cardiolipin biosynthesis occurs mainly in the mitochondria, but there also exists an alternative synthesis route for CDP-diacylglycerol that takes place in the endoplasmic reticulum. This second route may supplement this pathway. All membrane-localized enzymes are coloured dark green in the image. First, dihydroxyacetone phosphate (or glycerone phosphate) from glycolysis is used by the cytosolic enzyme glycerol-3-phosphate dehydrogenase [NAD(+)] to synthesize sn-glycerol 3-phosphate. Second, the mitochondrial outer membrane enzyme glycerol-3-phosphate acyltransferase esterifies an acyl-group to the sn-1 position of sn-glycerol 3-phosphate to form 1-acyl-sn-glycerol 3-phosphate (lysophosphatidic acid or LPA). Third, the enzyme 1-acyl-sn-glycerol-3-phosphate acyltransferase converts LPA into phosphatidic acid (PA or 1,2-diacyl-sn-glycerol 3-phosphate) by esterifying an acyl-group to the sn-2 position of the glycerol backbone. PA is then transferred to the inner mitochondrial membrane to continue cardiolipin synthesis. Fourth, magnesium-dependent phosphatidate cytidylyltransferase catalyzes the conversion of PA into CDP-diacylglycerol. Fifth, CDP-diacylglycerol--glycerol-3-phosphate 3-phosphatidyltransferase synthesizes phosphatidylglycerophosphate (PGP). Sixth, phosphatidylglycerophosphatase and protein-tyrosine phosphatase dephosphorylates PGP to form phosphatidylglycerol (PG). Last, cardiolipin synthase catalyzes the synthesis of cardiolipin by transferring a phosphatidyl group from a second CDP-diacylglycerol to PG. It requires a divalent metal cation cofactor.

## References
PMID 15057822, PMID 22673903, PMID 15489334, PMID 15632090